A KEGG organism pathway
Organism: Nematostella vectensis (starlet sea anemone) (Eukaryotes > Animals > other Eumetazoa > Cnidarians)
Genes are placed on KEGG's reference pathway by orthology. The organism may not use every step.

[Reaction sequence 1]
Step 1: D-Fructose 6-phosphate => D-Glucosamine 6-phosphate. L-Glutamine + D-Fructose 6-phosphate <=> L-Glutamate + D-Glucosamine 6-phosphate (R00768, EC 2.6.1.16). Catalysed by glutamine---fructose-6-phosphate transaminase (isomerizing): 5502365.
Step 2: D-Glucosamine 6-phosphate => N-Acetyl-D-glucosamine 6-phosphate. Acetyl-CoA + D-Glucosamine 6-phosphate <=> CoA + N-Acetyl-D-glucosamine 6-phosphate (R02058, EC 2.3.1.4). Catalysed by glucosamine-phosphate N-acetyltransferase: 5511959.
Step 3: N-Acetyl-D-glucosamine 6-phosphate <=> N-Acetyl-alpha-D-glucosamine 1-phosphate (R08193, EC 5.4.2.3). Catalysed by phosphoacetylglucosamine mutase: 5514000.
Step 4: N-Acetyl-alpha-D-glucosamine 1-phosphate => UDP-N-acetyl-alpha-D-glucosamine. UTP + N-Acetyl-alpha-D-glucosamine 1-phosphate <=> Diphosphate + UDP-N-acetyl-alpha-D-glucosamine (R00416, EC 2.7.7.23). Catalysed by UDP-N-acetylglucosamine/UDP-N-acetylgalactosamine diphosphorylase: 5520068.

[Reaction sequence 2]
Step 1: alpha-D-Glucose => alpha-D-Glucose 6-phosphate. ATP + alpha-D-Glucose <=> ADP + alpha-D-Glucose 6-phosphate (R01786, EC 2.7.1.1). Catalysed by hexokinase: 5515074.
Step 2: alpha-D-Glucose 6-phosphate => D-Glucose 1-phosphate. D-Glucose 1-phosphate <=> alpha-D-Glucose 6-phosphate (R00959, EC 5.4.2.2). Catalysed by phosphoglucomutase: 5509830; phosphoglucomutase / phosphopentomutase: 5516421.
Step 3: D-Glucose 1-phosphate => UDP-glucose. UTP + D-Glucose 1-phosphate <=> Diphosphate + UDP-glucose (R00289, EC 2.7.7.9). Catalysed by UTP--glucose-1-phosphate uridylyltransferase: 5520817.

[Reaction sequence 3]
Step 1: D-Mannose => D-Mannose 6-phosphate. ATP + D-Mannose <=> ADP + D-Mannose 6-phosphate (R01326, EC 2.7.1.1). Catalysed by hexokinase: 5515074.
Step 2: D-Mannose 6-phosphate <=> D-Mannose 1-phosphate (R01818, EC 5.4.2.8). Catalysed by phosphomannomutase: 5520113.
Step 3: D-Mannose 1-phosphate => GDP-mannose. GTP + D-Mannose 1-phosphate <=> Diphosphate + GDP-mannose (R00885, EC 2.7.7.13). Catalysed by mannose-1-phosphate guanylyltransferase: 5516754, 5517449.

[Reaction sequence 4]
Step 1: alpha-D-Galactose => alpha-D-Galactose 1-phosphate. ATP + alpha-D-Galactose <=> ADP + alpha-D-Galactose 1-phosphate (R01092, EC 2.7.1.6). Catalysed by galactokinase: 5506095.
Step 2: alpha-D-Galactose 1-phosphate => UDP-alpha-D-galactose. UDP-glucose + alpha-D-Galactose 1-phosphate <=> D-Glucose 1-phosphate + UDP-alpha-D-galactose (R00955, EC 2.7.7.12). Catalysed by UDPglucose--hexose-1-phosphate uridylyltransferase: 5502062.

[Reaction sequence 5]
Step 1: GDP-mannose => GDP-4-dehydro-6-deoxy-D-mannose. GDP-mannose <=> GDP-4-dehydro-6-deoxy-D-mannose + H2O (R00888, EC 4.2.1.47). Catalysed by GDPmannose 4,6-dehydratase: 5501231.
Step 2: GDP-4-dehydro-6-deoxy-D-mannose => GDP-L-fucose. GDP-L-fucose + NADP+ <=> GDP-4-dehydro-6-deoxy-D-mannose + NADPH + H+ (R05692, EC 1.1.1.271). Catalysed by GDP-L-fucose synthase: 5506375.

[Reaction sequence 6]
Step 1: UDP-glucose <=> UDP-alpha-D-galactose (R00291, EC 5.1.3.2). Catalysed by UDP-glucose 4-epimerase: 5522241.
Step 2: UDP-alpha-D-galactose <=> UDP-alpha-D-galactofuranose (R00505, EC 5.4.99.9). Catalysed by UDP-galactopyranose mutase: 116618225.

[Reaction sequence 7]
Step 1: L-Fucose => L-Fucose 1-phosphate. ATP + L-Fucose <=> ADP + L-Fucose 1-phosphate (R03161, EC 2.7.1.52). Catalysed by fucokinase: 5510800.
Step 2: L-Fucose 1-phosphate => GDP-L-fucose. GTP + L-Fucose 1-phosphate <=> Diphosphate + GDP-L-fucose (R01951, EC 2.7.7.30). Catalysed by fucose-1-phosphate guanylyltransferase: 116618002.

[Reaction sequence 8 (genes listed for only part of it)]
Step 1: UDP-glucose => UDP-glucuronate. UDP-glucose + H2O + 2 NAD+ <=> UDP-glucuronate + 2 NADH + 2 H+ (R00286, EC 1.1.1.22). Catalysed by UDPglucose 6-dehydrogenase: 5506497.
Step 2: UDP-glucuronate => UDP-D-xylose. UDP-glucuronate <=> UDP-D-xylose + CO2 (R01384, EC 4.1.1.35). Catalysed by UDP-glucuronate decarboxylase: 5511630.
Step 3: UDP-D-xylose <=> UDP-L-arabinose. Reaction R01473. No gene is listed for this step.

[Reaction sequence 9 (genes listed for only part of it)]
Step 1: myo-Inositol => D-Glucuronate. myo-Inositol + Oxygen <=> D-Glucuronate + H2O (R01184, EC 1.13.99.1). Catalysed by inositol oxygenase: 5506955.
Step 2: D-Glucuronate => D-Glucuronate 1-phosphate. ATP + D-Glucuronate <=> ADP + D-Glucuronate 1-phosphate (R01476, EC 2.7.1.43). Catalysed by glucuronokinase: 5515392.
Step 3: D-Glucuronate 1-phosphate => UDP-glucuronate. Reaction R01381. No gene is listed for this step.

[Further reactions]
* N-Acetylneuraminate 9-phosphate => N-Acetylneuraminate. N-Acetylneuraminate 9-phosphate + H2O <=> N-Acetylneuraminate + Orthophosphate (R01805, EC 3.1.3.29). Catalysed by N-acylneuraminate-9-phosphatase: 5520856.
* D-Glucose 1-phosphate => dTDP-glucose. dTTP + D-Glucose 1-phosphate <=> Diphosphate + dTDP-glucose (R02328, EC 2.7.7.24). Catalysed by glucose-1-phosphate thymidylyltransferase: 5498709.
* D-Fructose 6-phosphate <=> D-Mannose 6-phosphate. D-Mannose 6-phosphate <=> D-Fructose 6-phosphate (R00772, EC 5.3.1.8). Catalysed by mannose-6-phosphate isomerase: 5509476.
* N-Acetyl-alpha-D-galactosamine 1-phosphate => UDP-N-acetyl-D-galactosamine. UTP + N-Acetyl-alpha-D-galactosamine 1-phosphate <=> Diphosphate + UDP-N-acetyl-D-galactosamine (R10183, EC 2.7.7.83). Catalysed by UDP-N-acetylglucosamine/UDP-N-acetylgalactosamine diphosphorylase: 5520068.
* UDP-glucose => UDP-4-dehydro-6-deoxy-D-glucose. UDP-glucose <=> UDP-4-dehydro-6-deoxy-D-glucose + H2O (R00293, EC 4.2.1.76). Catalysed by UDP-glucose 4,6-dehydratase: 5507913.
* N-Acetyl-D-glucosamine => N-Acetyl-D-glucosamine 6-phosphate. ATP + N-Acetyl-D-glucosamine <=> ADP + N-Acetyl-D-glucosamine 6-phosphate (R01201, EC 2.7.1.59). Catalysed by N-acetylglucosamine kinase: 5514603.
* alpha-D-Glucose 6-phosphate <=> D-Fructose 6-phosphate (R13199, EC 5.3.1.9). Catalysed by glucose-6-phosphate isomerase: 5508515.
* D-Fructose => D-Fructose 6-phosphate. ATP + D-Fructose <=> ADP + D-Fructose 6-phosphate (R00760, EC 2.7.1.1, 2.7.1.4). Catalysed by hexokinase: 5515074; fructokinase: 5515999.
* D-Glucosamine => D-Glucosamine 6-phosphate. ATP + D-Glucosamine <=> ADP + D-Glucosamine 6-phosphate (R01961, EC 2.7.1.1). Catalysed by hexokinase: 5515074.
* N-Acetyl-D-galactosamine => N-Acetyl-alpha-D-galactosamine 1-phosphate. N-Acetyl-D-galactosamine + ATP <=> N-Acetyl-alpha-D-galactosamine 1-phosphate + ADP (R08967, EC 2.7.1.157). Catalysed by N-acetylgalactosamine kinase: 5521063.

Name of this pathway: Biosynthesis of nucleotide sugars - Nematostella vectensis (starlet sea anemone)
KEGG pathway nve01250
Class: Pathway map

[Modules complete in this genome]
* UDP-Glc biosynthesis, Glc => UDP-Glc (M00549)
* UDP-Gal biosynthesis, Gal => UDP-Gal (M00554)
* UDP-GlcNAc biosynthesis, eukaryotes, Fru-6P => UDP-GlcNAc (M00892)
* GDP-L-Fuc biosynthesis, GDP-Man => GDP-L-Fuc (M01016)
* UDP-Galf biosynthesis, UDP-Glc => UDP-Galf (M01004)
* UDP-GlcNAc biosynthesis, GlcNAc => UDP-GlcNAc (M01003)
* GDP-Man biosynthesis, Man => GDP-Man (M01015)
* GDP-L-Fuc biosynthesis, L-Fuc => GDP-L-Fuc (M01001)
* GDP-Man biosynthesis, Fru-6P => GDP-Man (M01000)
